SRR9219953.asm1 (Gibbons-Lab/2021_microbiome_course_data): Cofactor and Prosthetic Group Biosynthesis
Organism: an organism or community that the file does not name
165 reactions and 186 genes.
The model file names no subsystems; reactions are grouped by the subsystem or pathway that their identifiers have in BiGG, VMH, KEGG or MetaCyc, so a group may be only a fragment of its pathway.

reaction | equation | compartment | EC | gene rule | PMID
4ABZGLUH: P-aminobenzoyl-glutamate hydrolase | 4-aminobenzoyl-glutamate + H2O ⇌ 4-Aminobenzoate + L-Glutamate | cytosol | - | k141_45_7 | -
DHPS2: Dihydropteroate synthase | 4-Aminobenzoate + 6-hydroxymethyl-dihydropterin pyrophosphate → Dihydropteroate + Diphosphate | cytosol | 2.5.1.15 | k141_47_93 | -
DHFS: Dihydrofolate synthase | ATP + Dihydropteroate + L-Glutamate → ADP + 7,8-Dihydrofolate + H+ + Phosphate | cytosol | 6.3.2.12, 6.3.2.17 | k141_46_80 | -
DHFR: Dihydrofolate reductase | 7,8-Dihydrofolate + H+ + NADPH ⇌ NADP+ + 5,6,7,8-Tetrahydrofolate | cytosol | 1.5.1.3 | k141_112_67 or k141_18_129 or k141_47_93 or k141_53_56 or k141_84_219 | -
GLUCYS: Gamma-glutamylcysteine synthetase | ATP + L-Cysteine + L-Glutamate → ADP + Gamma-L-Glutamyl-L-cysteine + H+ + Phosphate | cytosol | 6.3.2.2 | k141_84_57 | -
GTHS: Glutathione synthetase | ATP + Gamma-L-Glutamyl-L-cysteine + Glycine → ADP + Reduced glutathione + H+ + Phosphate | cytosol | 6.3.2.3 | k141_84_320 | -
FALGTHLs: Formaldehyde glutathione ligase (spontaneous) | Formaldehyde + Reduced glutathione ⇌ Hydroxymethylglutathione | cytosol | 4.4.1.22 | none (spontaneous) | -
FALDH2: Formaldehyde dehydrogenase | Hydroxymethylglutathione + NAD+ ⇌ S-Formylglutathione + H+ + NADH | cytosol | 1.1.1.284 | k141_48_136 | -
SFGTHi: S-Formylglutathione hydralase | S-Formylglutathione + H2O → Formate + Reduced glutathione + H+ | cytosol | 3.1.2.12 | k141_111_79 or k141_48_137 | -
GTHOr: Glutathione oxidoreductase | Oxidized glutathione + H+ + NADPH ⇌ 2 Reduced glutathione + NADP+ | cytosol | 1.8.1.7 | k141_41_26 or k141_45_8 or k141_79_150 or (k141_112_115 and k141_41_26) | -
GLUTRS: Glutamyl-tRNA synthetase | ATP + L-Glutamate + TRNA (Glu) → AMP + L-Glutamyl-tRNA(Glu) + Diphosphate | cytosol | 6.1.1.17, 6.1.1.24 | k141_53_34 or k141_95_914 | -
GLUTRR: Glutamyl-tRNA reductase | L-Glutamyl-tRNA(Glu) + H+ + NADPH → L-Glutamate 1-semialdehyde + NADP+ + TRNA (Glu) | cytosol | 1.2.1.70 | k141_95_288 | -
G1SAT: Glutamate-1-semialdehyde aminotransferase | L-Glutamate 1-semialdehyde ⇌ 5-Amino-4-oxopentanoate | cytosol | 5.4.3.8 | k141_18_245 | -
PPBNGS: Porphobilinogen synthase | 2 5-Amino-4-oxopentanoate → 2 H2O + H+ + Porphobilinogen | cytosol | 4.2.1.24 | k141_48_130 | -
HMBS: Hydroxymethylbilane synthase | H2O + 4 Porphobilinogen → Hydroxymethylbilane + 4 Ammonium | cytosol | 2.5.1.61, 4.3.1.8 | k141_19_64 | -
UPP3S: Uroporphyrinogen-III synthase | Hydroxymethylbilane → H2O + Uroporphyrinogen III | cytosol | 4.2.1.75 | k141_19_65 or k141_41_153 | -
UPP3MT: Uroporphyrinogen methyltransferase | 2 S-Adenosyl-L-methionine + Uroporphyrinogen III → 2 S-Adenosyl-L-homocysteine + Dihydrosirohydrochlorin + H+ | cytosol | 2.1.1.107 | k141_19_66 or k141_41_153 | -
SHCHD2: Sirohydrochlorin dehydrogenase (NAD) | Dihydrosirohydrochlorin + NAD+ → H+ + NADH + Sirohydrochlorin | cytosol | 1.3.1.76 | k141_41_153 | -
SHCHF: Sirohydrochlorin ferrochelatase | Fe2+ + Sirohydrochlorin → 3 H+ + Siroheme | cytosol | 4.99.1.4 | k141_41_153 | -
UPPDC1: Uroporphyrinogen decarboxylase (uroporphyrinogen III) | 4 H+ + Uroporphyrinogen III → 4 CO2 + Coproporphyrinogen III | cytosol | 4.1.1.37 | k141_76_18 | -
CPPPGO: Coproporphyrinogen oxidase (O2 required) | Coproporphyrinogen III + 2 H+ + O2 → 2 CO2 + 2 H2O + Protoporphyrinogen IX | cytosol | 1.3.3.3 | k141_53_64 or k141_84_328 or (k141_45_104 and k141_84_328) | -
PPPGO: Protoporphyrinogen oxidase (aerobic) | 1.5 O2 + Protoporphyrinogen IX → 3 H2O + Protoporphyrin | cytosol | 1.3.3.4 | k141_19_1 or k141_95_286 | -
FCLT: Ferrochelatase | Fe2+ + Protoporphyrin → 2 H+ + Protoheme | cytosol | 4.99.1.1 | k141_48_29 or k141_53_59 or k141_95_543 | -
HEMEOS: Heme O synthase | Farnesyl diphosphate + H2O + Protoheme → Heme O C49H56FeN4O5 + Diphosphate | cytosol | 2.5.1.- | k141_48_75 | -
PPPGO3: Protoporphyrinogen oxidase (anaerobic) | 3 Fumarate + Protoporphyrinogen IX → Protoporphyrin + 3 Succinate | cytosol | 1.3.3.4 | k141_19_1 | -
CPPPGO2: Oxygen Independent coproporphyrinogen-III oxidase | 2 S-Adenosyl-L-methionine + Coproporphyrinogen III → 2 CO2 + 2 5'-Deoxyadenosine + 2 L-Methionine + Protoporphyrinogen IX | cytosol | 1.3.98.3, 1.3.99.22 | k141_45_104 or k141_84_328 | -
5DOAN: 5'-deoxyadenosine nuclosidase | 5'-Deoxyadenosine + H2O → 5'-deoxyribose + Adenine | cytosol | - | k141_18_250 | -
GSEALD | L-Glutamate 1-semialdehyde + H2O + NADP+ → L-Glutamate + 2 H+ + NADPH | cytosol | - | - | -
OHPBAT: O-Phospho-4-hydroxy-L-threonine:2-oxoglutarate aminotransferase | L-Glutamate + 2-Oxo-3-hydroxy-4-phosphobutanoate ⇌ 2-Oxoglutarate + O-Phospho-4-hydroxy-L-threonine | cytosol | 2.6.1.52 | k141_95_694 | -
OXGDC2: 2-oxoglutarate decarboxylase | 2-Oxoglutarate + H+ + Thiamine diphosphate → CO2 + Succinate semialdehyde-thiamin diphosphate anion | cytosol | 4.1.1.71 | k141_46_33 | -
SHCHCS2: 2-succinyl-6-hydroxy-2,4-cyclohexadiene 1-carboxylate synthase | Isochorismate + Succinate semialdehyde-thiamin diphosphate anion → 2-Succinyl-6-hydroxy-2,4-cyclohexadiene-1-carboxylate + Pyruvate + Thiamine diphosphate | cytosol | - | k141_46_33 | -
SUCBZS: O-succinylbenzoate-CoA synthase | 2-Succinyl-6-hydroxy-2,4-cyclohexadiene-1-carboxylate → H2O + O-Succinylbenzoate | cytosol | 4.2.1.113 | k141_46_30 | -
SUCBZL: O-succinylbenzoate-CoA ligase | ATP + CoA + O-Succinylbenzoate → AMP + Diphosphate + O-Succinylbenzoyl-CoA | cytosol | 6.2.1.26 | k141_18_118 or k141_46_29 | -
DHNCOAS: 1,4-dihydroxy-2-napthoyl-CoA synthase | H+ + O-Succinylbenzoyl-CoA → 1,4-dihydroxy-2-napthoyl-CoA + H2O | cytosol | - | k141_46_31 | -
DHNCOAT: 1,4-dihydroxy-2-napthoyl-CoA thioesterase | 1,4-dihydroxy-2-napthoyl-CoA + H2O → CoA + 1,4-Dihydroxy-2-naphthoate + H+ | cytosol | - | k141_112_146 or k141_95_861 | -
DHNAOT: 1,4-dihydroxy-2-naphthoate octaprenyltransferase | 1,4-Dihydroxy-2-naphthoate + All-trans-Octaprenyl diphosphate → 2-Demethylmenaquinone 8 + CO2 + H+ + Diphosphate | cytosol | - | k141_59_110 | -
AMMQT8_2: S-adenosylmethione:2-demethylmenaquinone methyltransferase | 2-Demethylmenaquinone 8 + S-Adenosyl-L-methionine → S-Adenosyl-L-homocysteine + H+ + Menaquinone 8 | cytosol | - | k141_19_16 | -
ASPO4: L-aspartate oxidase | L-Aspartate + Menaquinone 8 → H+ + Iminoaspartate + Menaquinol 8 | cytosol | - | k141_53_181 | -
QULNS: Quinolinate synthase | Dihydroxyacetone phosphate + Iminoaspartate → 2 H2O + Phosphate + Quinolinate | cytosol | 2.5.1.72 | k141_95_854 | -
NNDPR: Nicotinate-nucleotide diphosphorylase (carboxylating) | 2 H+ + 5-Phospho-alpha-D-ribose 1-diphosphate + Quinolinate → CO2 + Nicotinate D-ribonucleotide + Diphosphate | cytosol | 2.4.2.19 | k141_18_191 | -
DHNAOT4: 1,4-dihydroxy-2-naphthoate octaprenyltransferase | 1,4-Dihydroxy-2-naphthoate + H+ + All-trans-Octaprenyl diphosphate → 2-Demethylmenaquinol 8 + CO2 + Diphosphate | cytosol | 2.5.1.74 | k141_45_41 or k141_46_76 | -
AMMQLT8: S-adenosylmethione:2-demthylmenaquinole methyltransferase (menaquinone 8) | 2-Demethylmenaquinol 8 + S-Adenosyl-L-methionine → S-Adenosyl-L-homocysteine + H+ + Menaquinol 8 | cytosol | 2.1.1.163 | k141_19_16 | -
NPHS: Naphthoate synthase | O-Succinylbenzoyl-CoA → CoA + 1,4-Dihydroxy-2-naphthoate | cytosol | 4.1.3.36 | k141_18_117 or k141_46_31 | -
DXPS: 1-deoxy-D-xylulose 5-phosphate synthase | Glyceraldehyde 3-phosphate + H+ + Pyruvate → CO2 + 1-deoxy-D-xylulose 5-phosphate | cytosol | 2.2.1.7 | k141_48_83 | -
DXPRIi: 1-deoxy-D-xylulose reductoisomerase | 1-deoxy-D-xylulose 5-phosphate + H+ + NADPH → 2-C-methyl-D-erythritol 4-phosphate + NADP+ | cytosol | 1.1.1.267 | k141_18_262 | -
MEPCT: 2-C-methyl-D-erythritol 4-phosphate cytidylyltransferase | 2-C-methyl-D-erythritol 4-phosphate + CTP + H+ → 4-(cytidine 5'-diphospho)-2-C-methyl-D-erythritol + Diphosphate | cytosol | 2.7.7.60 | k141_84_114 or k141_84_115 | -
CDPMEK: 4-(cytidine 5'-diphospho)-2-C-methyl-D-erythritol kinase | 4-(cytidine 5'-diphospho)-2-C-methyl-D-erythritol + ATP → 2-phospho-4-(cytidine 5'-diphospho)-2-C-methyl-D-erythritol + ADP + H+ | cytosol | 2.7.1.148 | k141_95_290 | -
MECDPS: 2-C-methyl-D-erythritol 2,4-cyclodiphosphate synthase | 2-phospho-4-(cytidine 5'-diphospho)-2-C-methyl-D-erythritol → 2-C-methyl-D-erythritol 2,4-cyclodiphosphate + CMP | cytosol | 4.6.1.12 | k141_84_114 | -
MECDPDH2: 2C-methyl-D-erythritol 2,4 cyclodiphosphate dehydratase | 2-C-methyl-D-erythritol 2,4-cyclodiphosphate + NADH → 1-hydroxy-2-methyl-2-(E)-butenyl 4-diphosphate + H2O + NAD+ | cytosol | - | k141_53_128 | -
DMPPS: 1-hydroxy-2-methyl-2-(E)-butenyl 4-diphosphate reductase (dmpp) | 1-hydroxy-2-methyl-2-(E)-butenyl 4-diphosphate + H+ + NADH → Dimethylallyl diphosphate + H2O + NAD+ | cytosol | 1.17.1.2 | k141_18_109 or k141_95_690 | -
DMATT: Dimethylallyltranstransferase | Dimethylallyl diphosphate + Isopentenyl diphosphate → Geranyl diphosphate + Diphosphate | cytosol | 2.5.1.1 | k141_47_83 or k141_48_82 | -
GRTT: Geranyltranstransferase | Geranyl diphosphate + Isopentenyl diphosphate → Farnesyl diphosphate + Diphosphate | cytosol | 2.5.1.10 | k141_18_263 or k141_47_83 or k141_48_82 | -
OCTDPS: Octaprenyl pyrophosphate synthase | Farnesyl diphosphate + 5 Isopentenyl diphosphate → All-trans-Octaprenyl diphosphate + 5 Diphosphate | cytosol | 2.5.1.90 | k141_47_83 | -
HBZOPT: Hydroxybenzoate octaprenyltransferase | 4-Hydroxybenzoate + All-trans-Octaprenyl diphosphate → 3-Octaprenyl-4-hydroxybenzoate + Diphosphate | cytosol | 2.5.1.39 | k141_59_110 | -
OPHBDC: Octaprenyl-hydroxybenzoate decarboxylase | 3-Octaprenyl-4-hydroxybenzoate + H+ → 2-Octaprenylphenol + CO2 | cytosol | 4.1.1.98 | k141_19_8 or k141_46_76 or (k141_19_8 and k141_46_76) | -
OPHHX: 2-Octaprenylphenol hydroxylase | 2-Octaprenylphenol + 0.5 O2 → 2-Octaprenyl-6-hydroxyphenol | cytosol | - | k141_19_14 | -
OPHHXy: 2-Octaprenylphenol hydroxylase (NADPH) | 2-Octaprenylphenol + H+ + NADPH + O2 → 2-Octaprenyl-6-hydroxyphenol + H2O + NADP+ | cytosol | - | k141_84_279 | -
UDCPDPS: Undecaprenyl diphosphate synthase | Farnesyl diphosphate + 8 Isopentenyl diphosphate + H+ → 8 Diphosphate + Undecaprenyl diphosphate | cytosol | 2.5.1.31 | k141_18_263 or (k141_18_263 and k141_47_83) | -
IPDDI: Isopentenyl-diphosphate D-isomerase | Isopentenyl diphosphate ⇌ Dimethylallyl diphosphate | cytosol | 5.3.3.2 | k141_79_155 or k141_84_263 | -
IPDPS: 1-hydroxy-2-methyl-2-(E)-butenyl 4-diphosphate reductase (ipdp) | 1-hydroxy-2-methyl-2-(E)-butenyl 4-diphosphate + H+ + NADH → H2O + Isopentenyl diphosphate + NAD+ | cytosol | 1.17.1.2 | k141_18_109 or k141_95_690 | -
PDX5PS: Pyridoxine 5'-phosphate synthase | 1-deoxy-D-xylulose 5-phosphate + NAD+ + O-Phospho-4-hydroxy-L-threonine → CO2 + 2 H2O + H+ + NADH + Pyridoxine 5'-phosphate + Phosphate | cytosol | - | k141_95_916 or (k141_18_135 and k141_53_171) or (k141_53_171 and k141_95_916) | -
PDX5POi: Pyridoxine 5'-phosphate oxidase | O2 + Pyridoxine 5'-phosphate → Hydrogen peroxide + Pyridoxal 5'-phosphate | cytosol | 1.4.3.5 | k141_112_100 | -
ALATA_D2: D-alanine transaminase | D-Alanine + Pyridoxal 5'-phosphate → Pyridoxamine 5'-phosphate + Pyruvate | cytosol | - | k141_53_158 or k141_95_735 or (k141_53_158 and k141_95_735) | -
PYAM5PO: Pyridoxamine 5'-phosphate oxidase | H2O + O2 + Pyridoxamine 5'-phosphate → Hydrogen peroxide + Ammonium + Pyridoxal 5'-phosphate | cytosol | 1.4.3.5 | k141_112_100 | -
ALATA_L2: Alanine transaminase | L-Alanine + Pyridoxal 5'-phosphate → Pyridoxamine 5'-phosphate + Pyruvate | cytosol | - | k141_53_158 or k141_95_735 or (k141_53_158 and k141_95_735) | -
PYDXPP: Pyridoxal 5-phosphate phosphatase | H2O + Pyridoxal 5'-phosphate → Phosphate + Pyridoxal | cytosol | 3.1.3.74 | k141_19_42 or k141_48_57 or k141_95_838 or k141_95_928 | -
PYDXK: Pyridoxal kinase | ATP + Pyridoxal → ADP + H+ + Pyridoxal 5'-phosphate | cytosol | 2.7.1.35 | k141_112_98 or k141_53_49 | -
PDXPP: Pyridoxine 5-phosphate phosphatase | H2O + Pyridoxine 5'-phosphate → Phosphate + Pyridoxine | cytosol | 3.1.3.74 | k141_95_838 | -
PYDXNK: Pyridoxine kinase | ATP + Pyridoxine → ADP + H+ + Pyridoxine 5'-phosphate | cytosol | 2.7.1.35 | k141_112_98 or k141_53_49 | -
THZPSN: Thiazole phosphate synthesis | ATP + L-Cysteine + 1-deoxy-D-xylulose 5-phosphate + L-Tyrosine → 4-Hydroxy-benzyl alcohol + 4-Methyl-5-(2-phosphoethyl)-thiazole + L-Alanine + AMP + CO2 + H2O + H+ + Diphosphate | cytosol | - | k141_112_140 or k141_48_86 or k141_53_143 or k141_76_11 or k141_95_779 or (k141_112_140 and k141_95_779) or (k141_48_80 and k141_76_13) or (k141_53_143 and k141_95_779) or (k141_48_80 and k141_53_143 and k141_76_11) or (k141_48_79 and k141_48_80 and k141_76_10 and k141_76_11 and k141_76_13) or (k141_48_80 and k141_53_143 and k141_76_10 and k141_76_11 and k141_76_13) or (k141_48_80 and k141_53_143 and k141_76_10 and k141_76_11 and k141_76_12 and k141_76_13) | -
TMPPP: Thiamine-phosphate diphosphorylase | 2-Methyl-4-amino-5-hydroxymethylpyrimidine diphosphate + 4-Methyl-5-(2-phosphoethyl)-thiazole + H+ → Diphosphate + Thiamin monophosphate | cytosol | 2.5.1.3 | k141_111_130 or k141_76_14 | -
TMPK: Thiamine-phosphate kinase | ATP + Thiamin monophosphate → ADP + Thiamine diphosphate | cytosol | 2.7.4.16 | k141_48_80 or k141_48_86 | -
TDP: Thiamin pyrophosphatase | H2O + Thiamine diphosphate → H+ + Phosphate + Thiamin monophosphate | cytosol | 3.6.1.-, 3.6.1.15 | k141_84_327 or k141_95_436 | -
AOXSr: 8-amino-7-oxononanoate synthase | L-Alanine + H+ + Pimeloyl-CoA ⇌ 8-Amino-7-oxononanoate + CO2 + CoA | cytosol | 2.3.1.47 | k141_63_46 or k141_79_143 or k141_95_828 | -
AMAOTr: Adenosylmethionine-8-amino-7-oxononanoate transaminase | 8-Amino-7-oxononanoate + S-Adenosyl-L-methionine ⇌ S-Adenosyl-4-methylthio-2-oxobutanoate + 7,8-Diaminononanoate | cytosol | 2.6.1.62 | k141_95_830 | -
DBTS: Dethiobiotin synthase | ATP + CO2 + 7,8-Diaminononanoate → ADP + Dethiobiotin + 3 H+ + Phosphate | cytosol | 6.3.3.3 | k141_112_54 or k141_95_826 | -
BTS2: Biotin synthase (ala-L producing) | L-Cysteine + Dethiobiotin ⇌ L-Alanine + Biotin + 2 H+ | cytosol | - | k141_95_829 | -
BTS3r: Biotin synthase | Dethiobiotin + 2 Sulfur ⇌ Biotin + Hydrogen sulfide | cytosol | 2.8.1.6 | k141_95_829 | -
BTS4: Biotin synthase | S-Adenosyl-L-methionine + Dethiobiotin + Sulfur → Biotin + 5'-Deoxyadenosine + H+ + L-Methionine | cytosol | 2.8.1.6 | k141_95_829 | -
DTBTST | 2 S-Adenosyl-L-methionine + Dethiobiotin + Sulfur → Biotin + 2 5'-Deoxyadenosine + 2 L-Methionine | cytosol | - | k141_95_829 | -
SEPHCHCS: 2-succinyl-5-enolpyruvyl-6-hydroxy-3-cyclohexene-1-carboxylate synthase | 2-Oxoglutarate + H+ + Isochorismate → 2-succinyl-5-enolpyruvyl-6-hydroxy-3-cyclohexene-1-carboxylate + CO2 | cytosol | 2.2.1.9 | k141_46_33 | -
SHCHCS3: 2-succinyl-6-hydroxy-2,4-cyclohexadiene 1-carboxylate synthase | 2-succinyl-5-enolpyruvyl-6-hydroxy-3-cyclohexene-1-carboxylate → 2-Succinyl-6-hydroxy-2,4-cyclohexadiene-1-carboxylate + Pyruvate | cytosol | 4.2.99.20 | k141_46_32 or k141_46_33 | -
4HTHRS: 4-Hydroxy-L-threonine synthase | H2O + O-Phospho-4-hydroxy-L-threonine → 4-Hydroxy-L-threonine + Phosphate | cytosol | 4.2.3.1 | k141_18_85 | -
4HTHRK: 4-Hydroxy-L-threonine kinase | 4-Hydroxy-L-threonine + ATP → ADP + H+ + O-Phospho-4-hydroxy-L-threonine | cytosol | 2.7.1 | k141_18_84 | -
ADCS: 4-amino-4-deoxychorismate synthase | Chorismate + L-Glutamine → 4-amino-4-deoxychorismate + L-Glutamate | cytosol | 2.6.1.85 | k141_112_308 or k141_41_161 or (k141_112_308 and k141_41_161) | -
ADCL: 4-aminobenzoate synthase | 4-amino-4-deoxychorismate → 4-Aminobenzoate + H+ + Pyruvate | cytosol | 4.1.3.38 | k141_112_308 or k141_41_161 or k141_59_111 or k141_95_473 or k141_95_474 | -
ADOCBIK: Adenosyl cobinamide kinase | Adenosyl cobinamide + ATP → Adenosyl cobinamide phosphate + ADP + H+ | cytosol | 2.7.1.156 | k141_105_29 or k141_95_464 | -
AMPMS2: 4-amino-2-methyl-5-phosphomethylpyrimidine synthetase | 5-amino-1-(5-phospho-D-ribosyl)imidazole + H2O + NAD+ → 4-Amino-2-methyl-5-phosphomethylpyrimidine + 2 Formate + 3 H+ + NADH | cytosol | - | k141_76_15 | -
PMPK: Phosphomethylpyrimidine kinase | 4-Amino-2-methyl-5-phosphomethylpyrimidine + ATP → 2-Methyl-4-amino-5-hydroxymethylpyrimidine diphosphate + ADP | cytosol | 2.7.4.7 | k141_111_130 | -
2MAHMP: 2-Methyl-4-amino-5-hydroxymethylpyrimidine diphosphatase | 2-Methyl-4-amino-5-hydroxymethylpyrimidine diphosphate + H2O → 4-Amino-2-methyl-5-phosphomethylpyrimidine + H+ + Phosphate | cytosol | - | k141_48_57 or k141_95_436 | -
ASP1DC: Aspartate 1-decarboxylase | L-Aspartate + H+ → Beta-Alanine + CO2 | cytosol | 4.1.1.11, 4.1.1.15 | k141_14_1 or k141_18_217 | -
PANTS: Pantothenate synthase | Beta-Alanine + ATP + (R)-Pantoate → AMP + H+ + (R)-Pantothenate + Diphosphate | cytosol | 6.3.2.1 | k141_18_220 | -
PNTK: Pantothenate kinase | ATP + (R)-Pantothenate → D-4'-Phosphopantothenate + ADP + H+ | cytosol | 2.7.1.33 | k141_89_2 | -
PPNCL2: Phosphopantothenate-cysteine ligase | D-4'-Phosphopantothenate + CTP + L-Cysteine → N-((R)-4-Phosphopantothenoyl)-L-cysteine + CMP + H+ + Diphosphate | cytosol | 6.3.2.5 | k141_79_122 | -
PPCDC: Phosphopantothenoylcysteine decarboxylase | N-((R)-4-Phosphopantothenoyl)-L-cysteine + H+ → CO2 + Pantetheine 4'-phosphate | cytosol | 4.1.1.36 | k141_79_122 | -
PTPATi: Pantetheine-phosphate adenylyltransferase | ATP + H+ + Pantetheine 4'-phosphate → Dephospho-CoA + Diphosphate | cytosol | 2.7.7.3 | k141_79_127 | -
DPCOAK: Dephospho-CoA kinase | ATP + Dephospho-CoA → ADP + CoA + H+ | cytosol | 2.7.1.24 | k141_18_186 | -
ASPO3: L-aspartate oxidase | L-Aspartate + Ubiquinone-8 → H+ + Iminoaspartate + Ubiquinol-8 | cytosol | - | k141_53_181 | -
ASPO5: L-aspartate oxidase | L-Aspartate + Fumarate → H+ + Iminoaspartate + Succinate | cytosol | 1.5.99 | k141_53_181 | -
ASPO6: L-aspartate oxidase | L-Aspartate + O2 → Hydrogen peroxide + H+ + Iminoaspartate | cytosol | 1.4.3.16 | k141_53_181 | -
CHCOAL: 6-carboxyhexanoate-CoA ligase | ATP + CoA + Pimelate → AMP + Pimeloyl-CoA + Diphosphate | cytosol | 6.2.1.14 | - | -
CHRPL: Chorismate pyruvate lyase | Chorismate → 4-Hydroxybenzoate + Pyruvate | cytosol | 4.1.3.40 | k141_59_111 or k141_95_474 | -
COB1NDAAT1: Cob I yrinate a c diamide adenosyltransferase 1 | ATP + Cob-I-yrinate-a-c-diamide + H+ ⇌ Adenosyl-cobyrinate-a-c-diamide + Inorganic triphosphate | cytosol | - | k141_95_150 | -
COB1NDAAT2: Cob I yrinate a c diamide adenosyltransferase 2 | ATP + Cob-I-yrinate-a-c-diamide + H2O → Adenosyl-cobyrinate-a-c-diamide + Phosphate + Diphosphate | cytosol | - | k141_53_78 | -
DB4PS: 3,4-Dihydroxy-2-butanone-4-phosphate synthase | D-Ribulose 5-phosphate → 3,4-dihydroxy-2-butanone 4-phosphate + Formate | cytosol | 4.1.99.12 | k141_47_210 or k141_95_141 | -
RBFSa: Riboflavin synthase | 4-(1-D-Ribitylamino)-5-aminouracil + 3,4-dihydroxy-2-butanone 4-phosphate → 6,7-Dimethyl-8-(1-D-ribityl)lumazine + 2 H2O + Phosphate | cytosol | 2.5.1.78, 2.5.1.9 | k141_112_124 or k141_48_88 or (k141_112_124 and k141_48_88) | -
RBFSb: Riboflavin synthase | 2 6,7-Dimethyl-8-(1-D-ribityl)lumazine → 4-(1-D-Ribitylamino)-5-aminouracil + Riboflavin C17H20N4O6 | cytosol | 2.5.1.9 | k141_112_124 or k141_48_88 or (k141_112_124 and k141_48_88) | -
FLVR: Flavin reductase | H+ + NADPH + Riboflavin C17H20N4O6 → NADP+ + Reduced riboflavin | cytosol | 1.5.1.30, 1.5.1.41 | k141_19_7 or (k141_84_125 and k141_84_126) | -
FLVRx: Flavin reductase (NAD) | H+ + NADH + Riboflavin C17H20N4O6 → NAD+ + Reduced riboflavin | cytosol | 1.5.1.36, 1.5.1.41 | k141_19_7 or k141_48_195 | -
RBFK: Riboflavin kinase | ATP + Riboflavin C17H20N4O6 → ADP + FMN C17H19N4O9P + H+ | cytosol | 2.7.1.26 | k141_18_105 | -
FMNAT: FMN adenylyltransferase | ATP + FMN C17H19N4O9P + H+ → FAD + Diphosphate | cytosol | 2.7.7.2 | k141_18_105 | -
FMNRx: FMN reductase | FMN C17H19N4O9P + H+ + NADH → Reduced FMN + NAD+ | cytosol | 1.5.1.-, 1.5.1.36, 1.5.1.39, 1.5.1.41, 1.5.1.42 | k141_19_7 or k141_45_47 or k141_48_195 or k141_95_607 | -
FMNRx2: FMN reductase | FMN C17H19N4O9P + H+ + NADPH → Reduced FMN + NADP+ | cytosol | 1.5.1.-, 1.5.1.38, 1.5.1.39 | k141_19_7 or k141_95_607 or (k141_84_125 and k141_84_126) | -
DHBSH_1: 2 3 dihydroxybenzoylserine hydrolase | 2,3-dihydroxybenzoylserine + H2O → 2,3-Dihydroxybenzoate + L-Serine | cytosol | - | - | -
DHBD: 2,3-dihydro-2,3-dihydroxybenzoate dehydrogenase | 2,3-Dihydro-2,3-dihydroxybenzoate + NAD+ ⇌ 2,3-Dihydroxybenzoate + H+ + NADH | cytosol | 1.3.1.28 | k141_95_477 or k141_95_994 | -
DHBS: 2,3-dihydroxybenzoate adenylate synthase | 2,3-Dihydroxybenzoate + ATP + H+ → (2,3-Dihydroxybenzoyl)adenylate + Diphosphate | cytosol | 2.7.7.58 | k141_95_996 | -
ENTCS: Enterochelin synthase | 3 (2,3-Dihydroxybenzoyl)adenylate + 3 L-seryl-AMP → 6 AMP + Enterochelin + 10 H+ | cytosol | - | k141_95_1008 | -
SERASr: (L-seryl)adenylate synthase | ATP + H+ + L-Serine ⇌ Diphosphate + L-seryl-AMP | cytosol | - | k141_95_1004 | -
DHMPTR: Dihydromonapterin reductase | Dihydromonapterin + H+ + NADPH → NADP+ + Tetrahydromonapterin | cytosol | - | k141_112_67 | -
DXYLK: 1-Deoxy-D-xylulose kinase | ATP + 1-deoxy-D-xylulose → ADP + 1-deoxy-D-xylulose 5-phosphate + H+ | cytosol | 2.7.1 | k141_79_196 | -
E4PD: Erythrose 4-phosphate dehydrogenase | D-Erythrose 4-phosphate + H2O + NAD+ ⇌ 4-Phospho-D-erythronate + 2 H+ + NADH | cytosol | 1.2.1.72 | k141_112_281 or k141_84_296 | -
PERD: Erythronate 4-phosphate (4per) dehydrogenase | 4-Phospho-D-erythronate + NAD+ ⇌ H+ + NADH + 2-Oxo-3-hydroxy-4-phosphobutanoate | cytosol | 1.1.1.290 | k141_46_85 or k141_84_285 | -
FADRx: FAD reductase | FAD + H+ + NADH → FADH2 + NAD+ | cytosol | 1.5.1.36, 1.5.1.37, 1.5.1.45 | k141_19_7 | -
FADRx2: FAD reductase | FAD + H+ + NADPH → FADH2 + NADP+ | cytosol | 1.5.1.30, 1.5.1.45 | k141_84_125 and k141_84_126 | -
GDPDPK: GDP diphosphokinase | ATP + GDP → AMP + H+ + Guanosine 3',5'-bis(diphosphate) | cytosol | 2.7.6.5 | k141_79_112 or k141_84_150 | -
PPGPPDP: Guanosine-3',5'-bis(diphosphate) 3'-diphosphatase | H2O + Guanosine 3',5'-bis(diphosphate) → GDP + Diphosphate | cytosol | 3.1.7.2 | k141_79_112 or k141_84_148 | -
GTHRDHpp: Glutathione hydralase (periplasmic) | Reduced glutathione + H2O → Cys Gly + L-Glutamate | periplasm | 3.4.19.13 | k141_41_83 | -
GTPCI: GTP cyclohydrolase I | GTP + H2O → 2-Amino-4-hydroxy-6-(erythro-1,2,3-trihydroxypropyl)dihydropteridine triphosphate + Formate + H+ | cytosol | 3.5.4.16 | k141_111_80 or k141_18_229 | -
DNTPPA: Dihydroneopterin triphosphate pyrophosphatase | 2-Amino-4-hydroxy-6-(erythro-1,2,3-trihydroxypropyl)dihydropteridine triphosphate + H2O → Dihydroneopterin monophosphate + H+ + Diphosphate | cytosol | 3.6.1.67 | k141_112_261 or k141_18_183 or k141_19_47 or k141_48_17 or k141_49_7 or k141_84_222 | -
DNMPPA: Dihydroneopterin monophosphate dephosphorylase | Dihydroneopterin monophosphate + H2O → Dihydroneopterin + Phosphate | cytosol | 3.6.1.- | k141_19_47 or k141_48_119 or k141_48_17 or k141_49_7 or k141_84_222 | -
DHNPA2r: Dihydroneopterin aldolase reversible | Dihydroneopterin ⇌ 6-hydroxymethyl dihydropterin + Glycolaldehyde | cytosol | 4.1.2.25 | k141_45_23 or k141_47_199 | -
HPPK2: 6-hydroxymethyl-dihydropterin pyrophosphokinase | 6-hydroxymethyl dihydropterin + ATP → 6-hydroxymethyl-dihydropterin pyrophosphate + AMP + H+ | cytosol | 2.7.6.3 | k141_18_229 or k141_47_93 | -
GTPCII2: GTP cyclohydrolase II (25drapp) | GTP + 3 H2O → 2,5-Diamino-6-(ribosylamino)-4-(3H)-pyrimidinone 5'-phosphate + Formate + 2 H+ + Diphosphate | cytosol | 3.5.4.25 | k141_47_210 or k141_95_141 | -
DHPPDA2: Diaminohydroxyphosphoribosylaminopryrimidine deaminase (25drapp) | 2,5-Diamino-6-(ribosylamino)-4-(3H)-pyrimidinone 5'-phosphate + H2O + H+ → 5-Amino-6-(5'-phosphoribosylamino)uracil + Ammonium | cytosol | 3.5.4.26 | k141_48_89 | -
APRAUR: 5-amino-6-(5-phosphoribosylamino)uracil reductase | 5-Amino-6-(5'-phosphoribosylamino)uracil + H+ + NADPH → 5-Amino-6-(5'-phosphoribitylamino)uracil + NADP+ | cytosol | 1.1.1.193 | k141_48_89 | -
PMDPHT: Pyrimidine phosphatase | 5-Amino-6-(5'-phosphoribitylamino)uracil + H2O → 4-(1-D-Ribitylamino)-5-aminouracil + Phosphate | cytosol | 3.1.3.-, 3.1.3.104 | k141_19_56 or k141_48_88 or k141_59_141 or k141_95_761 | -
GTPDPK: GTP diphosphokinase | ATP + GTP → AMP + Guanosine 3'-diphosphate 5'-triphosphate + H+ | cytosol | 2.7.6.5 | k141_79_112 or k141_84_150 | -
GDPTPDP: Guanosine 3'-diphosphate 5'-triphosphate 3'-diphosphatase | Guanosine 3'-diphosphate 5'-triphosphate + H2O → GTP + Diphosphate | cytosol | 3.1.7.2 | k141_79_112 or k141_84_148 | -
GTPDPDP: Guanosine-5'-triphosphate,3'-diphosphate diphosphatase | Guanosine 3'-diphosphate 5'-triphosphate + H2O → H+ + Phosphate + Guanosine 3',5'-bis(diphosphate) | cytosol | 3.6.1.11, 3.6.1.40 | k141_19_87 or k141_53_111 | -
HETZK: Hydroxyethylthiazole kinase | 4-Methyl-5-(2-hydroxyethyl)-thiazole + ATP → 4-Methyl-5-(2-phosphoethyl)-thiazole + ADP + H+ | cytosol | 2.7.1.50 | k141_111_129 or k141_48_79 | -
HMPK1: Hydroxymethylpyrimidine kinase (ATP) | 4-Amino-5-hydroxymethyl-2-methylpyrimidine + ATP → 4-Amino-2-methyl-5-phosphomethylpyrimidine + ADP + H+ | cytosol | 2.7.1.49 | k141_111_130 or k141_112_98 or k141_53_44 or k141_53_49 | -
ICHORS: Isochorismate synthase | Chorismate ⇌ Isochorismate | cytosol | 5.4.4.2 | k141_46_34 or k141_95_997 | -
ICHORT: Isochorismatase | H2O + Isochorismate → 2,3-Dihydro-2,3-dihydroxybenzoate + Pyruvate | cytosol | 3.3.2.1 | k141_95_995 | -
LIPATPT: Lipoate-ATP adenylate transferase | ATP + Lipoate + H+ → Lipoyl-AMP + Diphosphate | cytosol | 2.7.7.63, 6.3.1.20 | k141_18_66 | -
LIPAMPL: Lipoyl-adenylate protein ligase | Lipoyl-AMP → AMP + Lipoate (protein bound) | cytosol | - | k141_18_66 | -
MOHMT: 3-methyl-2-oxobutanoate hydroxymethyltransferase | 3-Methyl-2-oxobutanoate + H2O + 5,10-Methylenetetrahydrofolate → 2-Dehydropantoate + 5,6,7,8-Tetrahydrofolate | cytosol | 2.1.2.11 | k141_18_221 | -
DPR: 2-dehydropantoate 2-reductase | 2-Dehydropantoate + H+ + NADPH → NADP+ + (R)-Pantoate | cytosol | 1.1.1.169 | k141_19_90 or k141_48_78 | -
NADDP: NAD diphosphatase | H2O + NAD+ → AMP + 2 H+ + NMN | cytosol | 3.6.1.22, 3.6.1.9 | k141_53_42 or k141_76_17 | -
NMNAT: Nicotinamide-nucleotide adenylyltransferase | ATP + H+ + NMN → NAD+ + Diphosphate | cytosol | 2.7.7.1, 2.7.7.18 | k141_18_70 or k141_95_953 | -
NMNDA: Nicotinamide-nucleotide amidase | H2O + NMN → Ammonium + Nicotinate D-ribonucleotide | cytosol | 3.5.1.42 | k141_84_64 | -
NMNN: NMN nucleosidase | H2O + NMN → H+ + Nicotinamide + Alpha-D-Ribose 5-phosphate | cytosol | 3.2.2.14 | k141_95_943 | -
NNAM: Nicotinamidase | H2O + Nicotinamide → Nicotinate + Ammonium | cytosol | 3.5.1.19 | k141_112_270 or k141_19_27 | -
NAMNPP: Nicotinic acid mononucleotide pyrophosphorylase | ATP + H2O + Nicotinate + 5-Phospho-alpha-D-ribose 1-diphosphate → ADP + Nicotinate D-ribonucleotide + Phosphate + Diphosphate | cytosol | 6.3.4.21 | k141_95_670 | -
NADK: NAD kinase | ATP + NAD+ → ADP + H+ + NADP+ | cytosol | 2.7.1.23 | k141_84_21 | -
NADN: NAD nucleosidase | H2O + NAD+ → ADPribose + H+ + Nicotinamide | cytosol | 3.2.2.5, 3.2.2.6, 3.5.1.- | - | -
NADS1: NAD synthase (nh3) | ATP + Deamino-NAD+ + Ammonium → AMP + H+ + NAD+ + Diphosphate | cytosol | 6.3.1.5, 6.3.5.1 | k141_112_242 | -
NMNR: Nmn hydrolysis | H2O + NMN → Phosphate + N Ribosylnicotinamide | extracellular space | 3.1.3.-, 3.1.3.5 | k141_84_127 | -
PYDAMK: Pyridoxamine kinase | ATP + Pyridoxamine → ADP + H+ + Pyridoxamine 5'-phosphate | cytosol | 2.7.1.35 | k141_112_98 or k141_53_49 | -
RNMK: Ribosylnicotinamide kinase | ATP + N Ribosylnicotinamide → ADP + H+ + NMN | cytosol | 2.7.1.22 | k141_18_70 | -
THRPDC: L threonine phosphate decarboxylase | H+ + L-Threonine O-3-phosphate → D-1-Aminopropan-2-ol O-phosphate + CO2 | cytosol | 4.1.1.81 | k141_35_16 | -
TMK: Thiamine kinase | ATP + Thiamin → ADP + H+ + Thiamin monophosphate | cytosol | 2.7.1.89 | k141_95_464 | -
TYRL: Tyrosine lyase | S-Adenosyl-L-methionine + NADPH + L-Tyrosine → P-Cresol + 5'-Deoxyadenosine + Dehydroglycine + H+ + L-Methionine + NADP+ | cytosol | 4.1.99.19 | k141_76_11 | -
FE3Ri: Fe(III) reduction | FADH2 + 2 Iron (Fe3+) → FAD + 2 Fe2+ + 2 H+ | cytosol | - | k141_19_7 | -
FESR: Iron-sulfur cluster repair | [3Fe-4S] damaged iron-sulfur cluster + Fe2+ → [4Fe-4S] iron-sulfur cluster | cytosol | - | k141_104_38 | -
FESD2s: Iron-sulfur cluster damage (nitrous oxide, spontaneous) | 2 [4Fe-4S] iron-sulfur cluster + 2 H+ + 2 Nitric oxide → 2 [3Fe-4S] damaged iron-sulfur cluster + 2 Iron (Fe3+) + H2O + Nitrous oxide | cytosol | - | none (spontaneous) | -

Genes: k141_48_57, k141_95_436, k141_45_7, k141_18_84, k141_18_85, k141_18_250, k141_112_308, k141_41_161, k141_59_111, k141_95_473, k141_95_474, k141_105_29, k141_95_464, k141_53_158, k141_95_735, k141_95_830, k141_19_16, k141_76_15, k141_63_46, k141_79_143, k141_95_828, k141_48_89, k141_14_1, k141_18_217, k141_53_181, k141_95_829, k141_95_290, k141_95_150, k141_53_78, k141_53_64, k141_84_328, k141_45_104, k141_47_210, k141_95_141, k141_112_54, k141_95_826, k141_95_477, k141_95_994, k141_95_996, k141_112_67, k141_18_129, k141_47_93, k141_53_56, k141_84_219, k141_46_80, k141_59_110, k141_45_41, k141_46_76, k141_46_31, k141_112_146, k141_95_861, k141_45_23, k141_47_199, k141_47_83, k141_48_82, k141_18_109, k141_95_690, k141_19_47, k141_48_119, k141_48_17, k141_49_7, k141_84_222, k141_112_261, k141_18_183, k141_18_186, k141_19_90, k141_48_78, k141_18_262, k141_48_83, k141_79_196, k141_112_281, k141_84_296, k141_95_1008, k141_19_7, k141_84_125, k141_84_126, k141_48_136, k141_48_29, k141_53_59, k141_95_543, k141_104_38, k141_48_195, k141_18_105, k141_45_47, k141_95_607, k141_18_245, k141_79_112, k141_84_150, k141_84_148, k141_84_57, k141_95_288, k141_53_34, k141_95_914, k141_18_263, k141_41_26, k141_45_8, k141_79_150, k141_112_115, k141_41_83, k141_84_320, k141_111_80, k141_18_229, k141_19_87, k141_53_111, k141_48_75, k141_111_129, k141_48_79, k141_19_64, k141_111_130, k141_112_98, k141_53_44, k141_53_49, k141_46_34, k141_95_997, k141_95_995, k141_79_155, k141_84_263, k141_18_66, k141_53_128, k141_84_114, k141_84_115, k141_18_221, k141_53_42, k141_76_17, k141_84_21, k141_112_242, k141_95_670, k141_18_70, k141_95_953, k141_84_64, k141_95_943, k141_84_127, k141_112_270, k141_19_27, k141_18_191, k141_18_117, k141_95_694, k141_19_8, k141_19_14, k141_84_279, k141_46_33, k141_18_220, k141_112_100, k141_95_916, k141_18_135, k141_53_171, k141_95_838, k141_46_85, k141_84_285, k141_19_56, k141_48_88, k141_59_141, k141_95_761, k141_89_2, k141_48_130, k141_79_122, k141_19_1, k141_95_286, k141_79_127, k141_19_42, k141_95_928, k141_95_854, k141_112_124, k141_95_1004, k141_111_79, k141_48_137, k141_46_32, k141_41_153, k141_18_118, k141_46_29, k141_46_30, k141_84_327, k141_35_16, k141_112_140, k141_48_86, k141_53_143, k141_76_11, k141_95_779, k141_48_80, k141_76_13, k141_76_10, k141_76_12, k141_76_14, k141_19_66, k141_19_65, k141_76_18